# Ascorbate and aldarate metabolism - Streptococcus pneumoniae gamPNI0373 (virulent serotype 1)
KEGG pathway spng00053
Organism: Streptococcus pneumoniae gamPNI0373 (virulent serotype 1) (Prokaryotes > Bacteria > Bacilli > Streptococcus)
The steps and any description are KEGG's general ones. This genome's genes are matched to them by orthology.
Class: Metabolism > Carbohydrate metabolism

Ascorbate degradation, ascorbate => D-xylulose-5P (module M00550, complete in this genome)
Step 1: Ascorbate => L-Ascorbate 6-phosphate. Protein N(pi)-phospho-L-histidine + Ascorbate <=> Protein histidine + L-Ascorbate 6-phosphate (R07671, EC 2.7.1.194). Catalysed by ascorbate PTS system EIIA or EIIAB component: HMPREF1038_02031; ascorbate PTS system EIIB component: HMPREF1038_02032, HMPREF1038_02146; ascorbate PTS system EIIC component: HMPREF1038_02033, ulaA (HMPREF1038_02145).
Step 2: L-Ascorbate 6-phosphate => 3-Dehydro-L-gulonate 6-phosphate. L-Ascorbate 6-phosphate + H2O <=> 3-Dehydro-L-gulonate 6-phosphate (R07677, EC 3.1.1.-). Catalysed by L-ascorbate 6-phosphate lactonase: HMPREF1038_02026.
Step 3: 3-Dehydro-L-gulonate 6-phosphate => L-Xylulose 5-phosphate. 3-Dehydro-L-gulonate 6-phosphate + H+ <=> L-Xylulose 5-phosphate + CO2 (R07125, EC 4.1.1.85). Catalysed by 3-dehydro-L-gulonate-6-phosphate decarboxylase: HMPREF1038_02030.
Step 4: L-Xylulose 5-phosphate => L-Ribulose 5-phosphate. L-Ribulose 5-phosphate <=> L-Xylulose 5-phosphate (R03244, EC 5.1.3.22). Catalysed by L-ribulose-5-phosphate 3-epimerase: HMPREF1038_02029.
Step 5: L-Ribulose 5-phosphate <=> D-Xylulose 5-phosphate (R05850, EC 5.1.3.4). Catalysed by L-ribulose-5-phosphate 4-epimerase: HMPREF1038_02028.

UDP-GlcA/GalA biosynthesis, UDP-Glc => UDP-GlcA => UDP-GalA (module M00999, complete in this genome)
Step 1: UDP-glucose => UDP-glucuronate. UDP-glucose + H2O + 2 NAD+ <=> UDP-glucuronate + 2 NADH + 2 H+ (R00286, EC 1.1.1.22). Catalysed by UDPglucose 6-dehydrogenase: HMPREF1038_00215, ugd (HMPREF1038_00406).
Step 2: UDP-glucuronate <=> UDP-D-galacturonate (R01385, EC 5.1.3.6). Catalysed by UDP-glucuronate 4-epimerase: HMPREF1038_00405.

Modules complete in this genome
- Ascorbate degradation, ascorbate => D-xylulose-5P (M00550)
- UDP-GlcA/GalA biosynthesis, UDP-Glc => UDP-GlcA => UDP-GalA (M00999)
